KBase model GCF_000761155.1: Oxidative Phosphorylation
Organism: Pseudomonas rhizosphaerae
12 reactions and 25 genes.
The model file names no subsystems; reactions are grouped by the subsystem or pathway that their identifiers have in BiGG, VMH, KEGG or MetaCyc, so a group may be only a fragment of its pathway.

reaction | equation | compartment | EC | gene rule | PMID
rxn10118_c0: hydrogenase (ubiquinone-8: 2 protons) | 2 H+ [cytosol] + H2 [cytosol] + Ubiquinone-8 [cytosol] → 2 H+ [extracellular space] + Ubiquinol-8 [cytosol] | several | 1.18.99.1 | LT40_RS19285 and LT40_RS02740 | -
rxn10126_c0: succinate dehyrdogenase | FADH2 + Ubiquinone-8 → FAD + H+ + Ubiquinol-8 | cytosol | - | (LT40_RS12585 and LT40_RS12590) or LT40_RS12600 or LT40_RS12595 | -
rxn08976_c0: quinone reductase | NADH + H+ + 2-Demethylmenaquinone 8 → NAD + 2-Demethylmenaquinol 8 | cytosol | 1.6.5.2, 1.6.5.3 | LT40_RS19565 | -
rxn10116_c0: Glucose dehydrogenase (ubiquinone-8 as acceptor) | H2O [cytosol] + D-Glucose [cytosol] + Ubiquinone-8 [extracellular space] → H+ [cytosol] + GLCN [cytosol] + Ubiquinol-8 [extracellular space] | several | - | LT40_RS10075 or LT40_RS00110 | -
rxn10125_c0: NAD(P) transhydrogenase | NADH [cytosol] + NADP [cytosol] + 2 H+ [extracellular space] ⇌ NAD [cytosol] + NADPH [cytosol] + 2 H+ [cytosol] | several | 1.6.1.1 | (LT40_RS15560 and LT40_RS15565 and LT40_RS15570) or LT40_RS12110 | -
rxn08792_c0: lactate oxidation | L-Lactate + Ubiquinone-8 → Pyruvate + Ubiquinol-8 | cytosol | 1.1.2.3 | LT40_RS11785 | -
rxn10120_c0: Nitrate reductase (Ubiquinol-8) | 2 H+ [cytosol] + Nitrate [cytosol] + Ubiquinol-8 [cytosol] → H2O [cytosol] + 2 H+ [extracellular space] + Nitrite [cytosol] + Ubiquinone-8 [cytosol] | several | 1.7.99.4 | LT40_RS05675 | -
rxn10121_c0: Nitrate reductase (Menaquinol-8) | 2 H+ [cytosol] + Nitrate [cytosol] + Menaquinol 8 [cytosol] ⇌ H2O [cytosol] + 2 H+ [extracellular space] + Nitrite [cytosol] + Menaquinone 8 [cytosol] | several | - | LT40_RS05680 or LT40_RS05675 | -
rxn08971_c0: NADH dehydrogenase (menaquinone-8 & 0 protons) | NADH + H+ + Menaquinone 8 → NAD + Menaquinol 8 | cytosol | 1.6.5.3 | LT40_RS19565 | -
rxn10806_c0: cytochrome oxidase bd (menaquinol-8: 2 protons) | 0.5 O2 [cytosol] + 2 H+ [cytosol] + Menaquinol 8 [cytosol] → H2O [cytosol] + 2 H+ [extracellular space] + Menaquinone 8 [cytosol] | several | - | LT40_RS03945 or LT40_RS03315 or (LT40_RS19285 and LT40_RS02740) or LT40_RS03940 or LT40_RS03325 or (LT40_RS19290 and LT40_RS02745) or LT40_RS12600 or LT40_RS03330 or LT40_RS03320 | -
rxn08557_c0: glycerol-3-phosphate dehydrogenase (menaquinone-8) | Glycerol-3-phosphate + Menaquinone 8 → Glycerone-phosphate + Menaquinol 8 | cytosol | 1.1.99.5 | LT40_RS05535 | -
rxn08793_c0: L-Lactate dehydrogenase (menaquinone) | L-Lactate + Menaquinone 8 → Pyruvate + Menaquinol 8 | cytosol | 1.1.2.3 | LT40_RS11785 | -